# Biosynthesis of amino acids - Undibacterium sp. KW1
KEGG pathway und01230
Organism: Undibacterium sp. KW1 (Prokaryotes > Bacteria > Betaproteobacteria > Undibacterium)
Derived from the reference map by orthology, which does not show that the pathway is active here.
Only part of this genome's gene assignments is listed here.
Class: Pathway map

This map presents a modular architecture of the biosynthesis pathways of twenty amino acids, which may be viewed as consisting of the core part and its extensions. The core part is the KEGG module for conversion of three-carbon compounds from glyceraldehyde-3P to pyruvate, together with the pathways around serine and glycine. This KEGG module is the most conserved one in the KEGG MODULE database and is found in almost all the completely sequenced genomes. The extensions are the pathways containing the reaction modules RM001, RM033, RM032, and RM002 for biosynthesis of branched-chain amino acids (left) and basic amino acids (bottom), and the pathways for biosynthesis of histidine and aromatic amino acids (top right). It is interesting to note that the so-called essential amino acids that cannot be synthesized in human and other organisms generally appear in these extensions. Furthermore, the bottom extension of basic amino acids appears to be most divergent containing multiple pathways for lysine biosynthesis and multiple gene sets for arginine biosynthesis.

[Valine/isoleucine biosynthesis, pyruvate => valine / 2-oxobutanoate => isoleucine (module M00019, complete in this genome)]
Step 1: Pyruvate => (S)-2-Acetolactate. (S)-2-Acetolactate + CO2 <=> 2 Pyruvate (R00226, EC 2.2.1.6). Catalysed by acetolactate synthase I/II/III large subunit: UNDKW_0797, ilvI (UNDKW_3030); acetolactate synthase I/III small subunit: ilvH (UNDKW_3029).
Step 2: (S)-2-Acetolactate <=> 3-Hydroxy-3-methyl-2-oxobutanoic acid (R05071, EC 1.1.1.86). Catalysed by ketol-acid reductoisomerase: ilvC (UNDKW_3028).
Step 3: 3-Hydroxy-3-methyl-2-oxobutanoic acid => (R)-2,3-Dihydroxy-3-methylbutanoate. (R)-2,3-Dihydroxy-3-methylbutanoate + NADP+ <=> 3-Hydroxy-3-methyl-2-oxobutanoic acid + NADPH + H+ (R04440, EC 1.1.1.86). Catalysed by ketol-acid reductoisomerase: ilvC.
Alternative to steps 2-3: (S)-2-Acetolactate => (R)-2,3-Dihydroxy-3-methylbutanoate. (R)-2,3-Dihydroxy-3-methylbutanoate + NADP+ <=> (S)-2-Acetolactate + NADPH + H+ (R04439, EC 1.1.1.86). Catalysed by ketol-acid reductoisomerase: ilvC.
Step 4: (R)-2,3-Dihydroxy-3-methylbutanoate => 3-Methyl-2-oxobutanoic acid. (R)-2,3-Dihydroxy-3-methylbutanoate <=> 3-Methyl-2-oxobutanoic acid + H2O (R04441, EC 4.2.1.9). Catalysed by dihydroxy-acid dehydratase: ilvD1 (UNDKW_3249).
Step 5: 3-Methyl-2-oxobutanoic acid <=> L-Valine. L-Valine + 2-Oxoglutarate <=> 3-Methyl-2-oxobutanoic acid + L-Glutamate (R01214, EC 2.6.1.42). Catalysed by branched-chain amino acid aminotransferase: UNDKW_1072.
Step 6: New starting compound: 2-Oxobutanoate => (S)-2-Aceto-2-hydroxybutanoate. Pyruvate + 2-Oxobutanoate <=> (S)-2-Aceto-2-hydroxybutanoate + CO2 (R08648, EC 2.2.1.6). Catalysed by acetolactate synthase I/II/III large subunit: UNDKW_0797, ilvI; acetolactate synthase I/III small subunit: ilvH.
Step 7: (S)-2-Aceto-2-hydroxybutanoate <=> (R)-3-Hydroxy-3-methyl-2-oxopentanoate (R05069, EC 1.1.1.86). Catalysed by ketol-acid reductoisomerase: ilvC.
Step 8: (R)-3-Hydroxy-3-methyl-2-oxopentanoate => (R)-2,3-Dihydroxy-3-methylpentanoate. (R)-2,3-Dihydroxy-3-methylpentanoate + NADP+ <=> (R)-3-Hydroxy-3-methyl-2-oxopentanoate + NADPH + H+ (R05068, EC 1.1.1.86). Catalysed by ketol-acid reductoisomerase: ilvC.
Step 9: (R)-2,3-Dihydroxy-3-methylpentanoate => (S)-3-Methyl-2-oxopentanoic acid. (R)-2,3-Dihydroxy-3-methylpentanoate <=> (S)-3-Methyl-2-oxopentanoic acid + H2O (R05070, EC 4.2.1.9). Catalysed by dihydroxy-acid dehydratase: ilvD1.
Step 10: (S)-3-Methyl-2-oxopentanoic acid <=> L-Isoleucine. L-Isoleucine + 2-Oxoglutarate <=> (S)-3-Methyl-2-oxopentanoic acid + L-Glutamate (R02199, EC 2.6.1.42). Catalysed by branched-chain amino acid aminotransferase: UNDKW_1072.

[Lysine biosynthesis, succinyl-DAP pathway, aspartate => lysine (module M00016, complete in this genome)]
Step 1: L-Aspartate => 4-Phospho-L-aspartate. ATP + L-Aspartate <=> ADP + 4-Phospho-L-aspartate (R00480, EC 2.7.2.4). Catalysed by aspartate kinase: ask (UNDKW_3149), UNDKW_5845.
Step 2: 4-Phospho-L-aspartate => L-Aspartate 4-semialdehyde. L-Aspartate 4-semialdehyde + Orthophosphate + NADP+ <=> 4-Phospho-L-aspartate + NADPH + H+ (R02291, EC 1.2.1.11). Catalysed by aspartate-semialdehyde dehydrogenase: asd (UNDKW_1958), asd (UNDKW_5418).
Step 3: L-Aspartate 4-semialdehyde => (2S,4S)-4-Hydroxy-2,3,4,5-tetrahydrodipicolinate. L-Aspartate 4-semialdehyde + Pyruvate <=> (2S,4S)-4-Hydroxy-2,3,4,5-tetrahydrodipicolinate + H2O (R10147, EC 4.3.3.7). Catalysed by 4-hydroxy-tetrahydrodipicolinate synthase: dapA (UNDKW_2845), dapA (UNDKW_4789), dapA (UNDKW_5633).
Step 4: (2S,4S)-4-Hydroxy-2,3,4,5-tetrahydrodipicolinate => 2,3,4,5-Tetrahydrodipicolinate. 2,3,4,5-Tetrahydrodipicolinate + NAD+ + H2O <=> (2S,4S)-4-Hydroxy-2,3,4,5-tetrahydrodipicolinate + NADH + H+ (R04198, EC 1.17.1.8). Catalysed by 4-hydroxy-tetrahydrodipicolinate reductase: dapB (UNDKW_0889). Alternatively: 2,3,4,5-Tetrahydrodipicolinate + NADP+ + H2O <=> (2S,4S)-4-Hydroxy-2,3,4,5-tetrahydrodipicolinate + NADPH + H+ (R04199, EC 1.17.1.8). Catalysed by 4-hydroxy-tetrahydrodipicolinate reductase: dapB.
Step 5: 2,3,4,5-Tetrahydrodipicolinate => N-Succinyl-2-L-amino-6-oxoheptanedioate. Succinyl-CoA + 2,3,4,5-Tetrahydrodipicolinate + H2O <=> CoA + N-Succinyl-2-L-amino-6-oxoheptanedioate (R04365, EC 2.3.1.117). Catalysed by 2,3,4,5-tetrahydropyridine-2,6-dicarboxylate N-succinyltransferase: dapD (UNDKW_2492).
Step 6: N-Succinyl-2-L-amino-6-oxoheptanedioate => N-Succinyl-LL-2,6-diaminoheptanedioate. N-Succinyl-LL-2,6-diaminoheptanedioate + 2-Oxoglutarate <=> N-Succinyl-2-L-amino-6-oxoheptanedioate + L-Glutamate (R04475, EC 2.6.1.17). Catalysed by acetylornithine/N-succinyldiaminopimelate aminotransferase: argD (UNDKW_1346); N-succinyldiaminopimelate aminotransferase: UNDKW_2493.
Step 7: N-Succinyl-LL-2,6-diaminoheptanedioate => LL-2,6-Diaminoheptanedioate. N-Succinyl-LL-2,6-diaminoheptanedioate + H2O <=> Succinate + LL-2,6-Diaminoheptanedioate (R02734, EC 3.5.1.18). Catalysed by succinyl-diaminopimelate desuccinylase: dapE (UNDKW_2489).
Step 8: LL-2,6-Diaminoheptanedioate <=> meso-2,6-Diaminoheptanedioate (R02735, EC 5.1.1.7). Catalysed by diaminopimelate epimerase: dapF (UNDKW_4224), dapF (UNDKW_5194).
Step 9: meso-2,6-Diaminoheptanedioate => L-Lysine. meso-2,6-Diaminoheptanedioate <=> L-Lysine + CO2 (R00451, EC 4.1.1.20). Catalysed by diaminopimelate decarboxylase: lysA (UNDKW_0359).

[Histidine biosynthesis, PRPP => histidine (module M00026, complete in this genome)]
Step 1: 5-Phospho-alpha-D-ribose 1-diphosphate => 1-(5-Phospho-D-ribosyl)-ATP. 1-(5-Phospho-D-ribosyl)-ATP + Diphosphate <=> ATP + 5-Phospho-alpha-D-ribose 1-diphosphate (R01071, EC 2.4.2.17). Catalysed by ATP phosphoribosyltransferase: hisG (UNDKW_4956); ATP phosphoribosyltransferase regulatory subunit: hisZ (UNDKW_2218).
Step 2: 1-(5-Phospho-D-ribosyl)-ATP => Phosphoribosyl-AMP. 1-(5-Phospho-D-ribosyl)-ATP + H2O <=> Phosphoribosyl-AMP + Diphosphate (R04035, EC 3.6.1.31). Catalysed by phosphoribosyl-ATP pyrophosphohydrolase: hisE (UNDKW_4947).
Step 3: Phosphoribosyl-AMP => 5-(5-Phospho-D-ribosylaminoformimino)-1-(5-phosphoribosyl)-imidazole-4-carboxamide. Phosphoribosyl-AMP + H2O <=> 5-(5-Phospho-D-ribosylaminoformimino)-1-(5-phosphoribosyl)-imidazole-4-carboxamide (R04037, EC 3.5.4.19). Catalysed by phosphoribosyl-AMP cyclohydrolase: hisI (UNDKW_4948).
Step 4: 5-(5-Phospho-D-ribosylaminoformimino)-1-(5-phosphoribosyl)-imidazole-4-carboxamide <=> N-(5'-Phospho-D-1'-ribulosylformimino)-5-amino-1-(5''-phospho-D-ribosyl)-4-imidazolecarboxamide (R04640, EC 5.3.1.16). Catalysed by phosphoribosylformimino-5-aminoimidazole carboxamide ribotide isomerase: hisA (UNDKW_4950).
Step 5: N-(5'-Phospho-D-1'-ribulosylformimino)-5-amino-1-(5''-phospho-D-ribosyl)-4-imidazolecarboxamide => D-erythro-1-(Imidazol-4-yl)glycerol 3-phosphate. N-(5'-Phospho-D-1'-ribulosylformimino)-5-amino-1-(5''-phospho-D-ribosyl)-4-imidazolecarboxamide + L-Glutamine <=> D-erythro-1-(Imidazol-4-yl)glycerol 3-phosphate + 1-(5'-Phosphoribosyl)-5-amino-4-imidazolecarboxamide + L-Glutamate (R04558, EC 4.3.2.10). Catalysed by imidazole glycerol-phosphate synthase subunit HisF: hisF (UNDKW_4949); imidazole glycerol-phosphate synthase subunit HisH: hisH (UNDKW_4951).
Step 6: D-erythro-1-(Imidazol-4-yl)glycerol 3-phosphate => 3-(Imidazol-4-yl)-2-oxopropyl phosphate. D-erythro-1-(Imidazol-4-yl)glycerol 3-phosphate <=> 3-(Imidazol-4-yl)-2-oxopropyl phosphate + H2O (R03457, EC 4.2.1.19). Catalysed by imidazoleglycerol-phosphate dehydratase: hisB (UNDKW_4952).
Step 7: 3-(Imidazol-4-yl)-2-oxopropyl phosphate => L-Histidinol phosphate. L-Histidinol phosphate + 2-Oxoglutarate <=> 3-(Imidazol-4-yl)-2-oxopropyl phosphate + L-Glutamate (R03243, EC 2.6.1.9). Catalysed by histidinol-phosphate aminotransferase: hisC1 (UNDKW_4953), hisC1 (UNDKW_5615).
Step 8: L-Histidinol phosphate => L-Histidinol. Reaction R03013.
Step 9: L-Histidinol => L-Histidinal. L-Histidinol + NAD+ <=> L-Histidinal + NADH + H+ (R03012, EC 1.1.1.23). Catalysed by histidinol dehydrogenase: hisD (UNDKW_4955).
Step 10: L-Histidinal => L-Histidine. L-Histidinal + H2O + NAD+ <=> L-Histidine + NADH + H+ (R01163, EC 1.1.1.23). Catalysed by histidinol dehydrogenase: hisD.

[Tryptophan biosynthesis, chorismate => tryptophan (module M00023, complete in this genome)]
Step 1: Chorismate => Anthranilate. Chorismate + Ammonia <=> Anthranilate + Pyruvate + H2O (R00985, EC 4.1.3.27). Catalysed by anthranilate synthase component I: trpE (UNDKW_4835); anthranilate synthase component II: trpG (UNDKW_4836). Alternatively: Chorismate + L-Glutamine <=> Anthranilate + Pyruvate + L-Glutamate (R00986, EC 4.1.3.27). Catalysed by anthranilate synthase component I: trpE; anthranilate synthase component II: trpG.
Step 2: Anthranilate => N-(5-Phospho-D-ribosyl)anthranilate. N-(5-Phospho-D-ribosyl)anthranilate + Diphosphate <=> Anthranilate + 5-Phospho-alpha-D-ribose 1-diphosphate (R01073, EC 2.4.2.18). Catalysed by anthranilate phosphoribosyltransferase: trpD (UNDKW_4837).
Step 3: N-(5-Phospho-D-ribosyl)anthranilate <=> 1-(2-Carboxyphenylamino)-1-deoxy-D-ribulose 5-phosphate (R03509, EC 5.3.1.24). Catalysed by phosphoribosylanthranilate isomerase: trpF (UNDKW_2861).
Step 4: 1-(2-Carboxyphenylamino)-1-deoxy-D-ribulose 5-phosphate => Indoleglycerol phosphate. 1-(2-Carboxyphenylamino)-1-deoxy-D-ribulose 5-phosphate <=> Indoleglycerol phosphate + CO2 + H2O (R03508, EC 4.1.1.48). Catalysed by indole-3-glycerol phosphate synthase: trpC (UNDKW_4838).
Step 5: Indoleglycerol phosphate => L-Tryptophan. L-Serine + Indoleglycerol phosphate <=> L-Tryptophan + D-Glyceraldehyde 3-phosphate + H2O (R02722, EC 4.2.1.20). Catalysed by tryptophan synthase alpha chain: trpA (UNDKW_2859); tryptophan synthase beta chain: trpB (UNDKW_2860).

[Glycolysis, core module involving three-carbon compounds (module M00002, complete in this genome)]
Step 1: Glycerone phosphate <=> D-Glyceraldehyde 3-phosphate. D-Glyceraldehyde 3-phosphate <=> Glycerone phosphate (R01015, EC 5.3.1.1). Catalysed by triosephosphate isomerase (TIM): tpiA (UNDKW_3021).
Step 2: D-Glyceraldehyde 3-phosphate <=> 3-Phospho-D-glyceroyl phosphate. D-Glyceraldehyde 3-phosphate + Orthophosphate + NAD+ <=> 3-Phospho-D-glyceroyl phosphate + NADH + H+ (R01061, EC 1.2.1.12). Catalysed by glyceraldehyde 3-phosphate dehydrogenase (phosphorylating): hexC (UNDKW_1820).
Step 3: 3-Phospho-D-glyceroyl phosphate <=> 3-Phospho-D-glycerate. ATP + 3-Phospho-D-glycerate <=> ADP + 3-Phospho-D-glyceroyl phosphate (R01512, EC 2.7.2.3). Catalysed by phosphoglycerate kinase: pgk (UNDKW_3797).
Step 4: 3-Phospho-D-glycerate <=> 2-Phospho-D-glycerate. 2-Phospho-D-glycerate <=> 3-Phospho-D-glycerate (R01518, EC 5.4.2.11). Catalysed by 2,3-bisphosphoglycerate-dependent phosphoglycerate mutase: gpmA (UNDKW_5217); 2,3-bisphosphoglycerate-dependent phosphoglycerate mutase: UNDKW_4772.
Step 5: 2-Phospho-D-glycerate <=> Phosphoenolpyruvate. 2-Phospho-D-glycerate <=> Phosphoenolpyruvate + H2O (R00658, EC 4.2.1.11). Catalysed by enolase 1/2/3: eno (UNDKW_2153).
Step 6: Phosphoenolpyruvate => Pyruvate. ATP + Pyruvate <=> ADP + Phosphoenolpyruvate (R00200, EC 2.7.1.40). Catalysed by pyruvate kinase: pykA (UNDKW_3796), UNDKW_5677.

[Threonine biosynthesis, aspartate => homoserine => threonine (module M00018, complete in this genome)]
Step 1: L-Aspartate => 4-Phospho-L-aspartate. Reaction R00480 (ask, UNDKW_5845), as in step 1 of module M00016.
Step 2: 4-Phospho-L-aspartate => L-Aspartate 4-semialdehyde. Reaction R02291 (asd), as in step 2 of module M00016.
Step 3: L-Aspartate 4-semialdehyde => L-Homoserine. L-Homoserine + NAD+ <=> L-Aspartate 4-semialdehyde + NADH + H+ (R01773, EC 1.1.1.3). Catalysed by homoserine dehydrogenase: hom (UNDKW_2402). Alternatively: L-Homoserine + NADP+ <=> L-Aspartate 4-semialdehyde + NADPH + H+ (R01775, EC 1.1.1.3). Catalysed by homoserine dehydrogenase: hom.
Step 4: L-Homoserine => O-Phospho-L-homoserine. ATP + L-Homoserine <=> ADP + O-Phospho-L-homoserine (R01771, EC 2.7.1.39). Catalysed by homoserine kinase type II: thrB (UNDKW_0904).
Step 5: O-Phospho-L-homoserine => L-Threonine. O-Phospho-L-homoserine + H2O <=> L-Threonine + Orthophosphate (R01466, EC 4.2.3.1). Catalysed by threonine synthase: thrC (UNDKW_2630).

[Ornithine biosynthesis, glutamate => ornithine (module M00028, complete in this genome)]
Step 1: L-Glutamate => N-Acetyl-L-glutamate. Acetyl-CoA + L-Glutamate <=> CoA + N-Acetyl-L-glutamate (R00259, EC 2.3.1.1). Catalysed by glutamate N-acetyltransferase / amino-acid N-acetyltransferase: argJ (UNDKW_0822); amino-acid N-acetyltransferase: argA (UNDKW_2827).
Step 2: N-Acetyl-L-glutamate => N-Acetyl-L-glutamate 5-phosphate. ATP + N-Acetyl-L-glutamate <=> ADP + N-Acetyl-L-glutamate 5-phosphate (R02649, EC 2.7.2.8). Catalysed by acetylglutamate kinase: argB (UNDKW_5240).
Step 3: N-Acetyl-L-glutamate 5-phosphate => N-Acetyl-L-glutamate 5-semialdehyde. N-Acetyl-L-glutamate 5-semialdehyde + Orthophosphate + NADP+ <=> N-Acetyl-L-glutamate 5-phosphate + NADPH + H+ (R03443, EC 1.2.1.38). Catalysed by N-acetyl-gamma-glutamyl-phosphate reductase: argC (UNDKW_0909).
Step 4: N-Acetyl-L-glutamate 5-semialdehyde => N-Acetylornithine. N-Acetylornithine + 2-Oxoglutarate <=> N-Acetyl-L-glutamate 5-semialdehyde + L-Glutamate (R02283, EC 2.6.1.11). Catalysed by acetylornithine/N-succinyldiaminopimelate aminotransferase: argD.
Step 5: N-Acetylornithine => L-Ornithine. N-Acetylornithine + L-Glutamate <=> L-Ornithine + N-Acetyl-L-glutamate (R02282, EC 2.3.1.35). Catalysed by glutamate N-acetyltransferase / amino-acid N-acetyltransferase: argJ.

[Pentose phosphate pathway, non-oxidative phase, fructose-6P => ribose-5P (module M00007, complete in this genome)]
Step 1: D-Fructose 6-phosphate + D-Glyceraldehyde 3-phosphate <=> D-Erythrose 4-phosphate + D-Xylulose 5-phosphate (R01067, EC 2.2.1.1). Catalysed by transketolase: tktA (UNDKW_1818).
Step 2: D-Erythrose 4-phosphate + D-Fructose 6-phosphate <=> Sedoheptulose 7-phosphate + D-Glyceraldehyde 3-phosphate. Sedoheptulose 7-phosphate + D-Glyceraldehyde 3-phosphate <=> D-Erythrose 4-phosphate + D-Fructose 6-phosphate (R08575, EC 2.2.1.2). Catalysed by transaldolase: tal (UNDKW_1850).
Step 3: Sedoheptulose 7-phosphate + D-Glyceraldehyde 3-phosphate <=> D-Ribose 5-phosphate + D-Xylulose 5-phosphate (R01641, EC 2.2.1.1). Catalysed by transketolase: tktA.
Step 4: D-Xylulose 5-phosphate <=> D-Ribulose 5-phosphate. D-Ribulose 5-phosphate <=> D-Xylulose 5-phosphate (R01529, EC 5.1.3.1). Catalysed by ribulose-phosphate 3-epimerase: rpe (UNDKW_4833).
Step 5: D-Ribulose 5-phosphate <=> D-Ribose 5-phosphate. D-Ribose 5-phosphate <=> D-Ribulose 5-phosphate (R01056, EC 5.3.1.6). Catalysed by ribose 5-phosphate isomerase A: rpiA (UNDKW_2830).

[Serine biosynthesis, glycerate-3P => serine (module M00020, complete in this genome)]
Step 1: 3-Phospho-D-glycerate <=> 3-Phosphonooxypyruvate. 3-Phospho-D-glycerate + NAD+ <=> 3-Phosphonooxypyruvate + NADH + H+ (R01513, EC 1.1.1.95). Catalysed by D-3-phosphoglycerate dehydrogenase / 2-oxoglutarate reductase: UNDKW_5607.
Step 2: 3-Phosphonooxypyruvate <=> O-Phospho-L-serine. O-Phospho-L-serine + 2-Oxoglutarate <=> 3-Phosphonooxypyruvate + L-Glutamate (R04173, EC 2.6.1.52). Catalysed by phosphoserine aminotransferase: serC (UNDKW_3503).
Step 3: O-Phospho-L-serine => L-Serine. O-Phospho-L-serine + H2O <=> L-Serine + Orthophosphate (R00582, EC 3.1.3.3). Catalysed by phosphoserine phosphatase: UNDKW_2437.

[Phenylalanine biosynthesis, chorismate => phenylpyruvate => phenylalanine (module M00024, complete in this genome)]
Step 1: Chorismate <=> Prephenate (R01715, EC 5.4.99.5). Catalysed by chorismate mutase: UNDKW_4435; chorismate mutase / prephenate dehydratase: UNDKW_3502.
Step 2: Prephenate => Phenylpyruvate. Prephenate <=> Phenylpyruvate + H2O + CO2 (R01373, EC 4.2.1.51). Catalysed by chorismate mutase / prephenate dehydratase: UNDKW_3502.
Step 3: Phenylpyruvate => L-Phenylalanine. L-Phenylalanine + 2-Oxoglutarate <=> Phenylpyruvate + L-Glutamate (R00694, EC 2.6.1.57, 2.6.1.9). Catalysed by histidinol-phosphate aminotransferase: hisC1; aromatic-amino-acid transaminase: UNDKW_2346, tyrB (UNDKW_2972).

[Tyrosine biosynthesis, chorismate => HPP => tyrosine (module M00025, complete in this genome)]
Step 1: Chorismate => Prephenate. Reaction R01715 (UNDKW_4435, UNDKW_3502), as in step 1 of module M00024.
Step 2: Prephenate => 3-(4-Hydroxyphenyl)pyruvate. Prephenate + NAD+ <=> 3-(4-Hydroxyphenyl)pyruvate + CO2 + NADH + H+ (R01728, EC 1.3.1.12). Catalysed by prephenate dehydrogenase: UNDKW_3501.
Step 3: 3-(4-Hydroxyphenyl)pyruvate => L-Tyrosine. L-Tyrosine + 2-Oxoglutarate <=> 3-(4-Hydroxyphenyl)pyruvate + L-Glutamate (R00734, EC 2.6.1.57, 2.6.1.9). Catalysed by histidinol-phosphate aminotransferase: hisC1; aromatic-amino-acid transaminase: UNDKW_2346, tyrB.

[Citrate cycle, first carbon oxidation, oxaloacetate => 2-oxoglutarate (module M00010, complete in this genome)]
Step 1: Oxaloacetate + Acetyl-CoA => Citrate. Citrate + CoA <=> Acetyl-CoA + H2O + Oxaloacetate (R00351, EC 2.3.3.1, 2.3.3.5). Catalysed by citrate synthase: gltA (UNDKW_2721), UNDKW_5148; 2-methylcitrate synthase: prpC (UNDKW_3184).
Step 2: Citrate => Isocitrate. Citrate <=> cis-Aconitate + H2O (R01325, EC 4.2.1.3). Catalysed by aconitate hydratase: acnA (UNDKW_2731). Then: Isocitrate <=> cis-Aconitate + H2O (R01900, EC 4.2.1.3). Catalysed by aconitate hydratase: acnA. Alternatively: Citrate <=> Isocitrate (R01324, EC 4.2.1.3). Catalysed by aconitate hydratase: acnA.
Step 3: Isocitrate => 2-Oxoglutarate. Isocitrate + NADP+ <=> Oxalosuccinate + NADPH + H+ (R01899, EC 1.1.1.42). Catalysed by isocitrate dehydrogenase: icd (UNDKW_1782). Then: Oxalosuccinate <=> 2-Oxoglutarate + CO2 (R00268, EC 1.1.1.42). Catalysed by isocitrate dehydrogenase: icd. Alternatively: Isocitrate + NADP+ <=> 2-Oxoglutarate + CO2 + NADPH + H+ (R00267, EC 1.1.1.42). Catalysed by isocitrate dehydrogenase: icd.

[Proline biosynthesis, glutamate => proline (module M00015, complete in this genome)]
Step 1: L-Glutamate => L-Glutamyl 5-phosphate. ATP + L-Glutamate <=> ADP + L-Glutamyl 5-phosphate (R00239, EC 2.7.2.11). Catalysed by glutamate 5-kinase: proB (UNDKW_0838).
Step 2: L-Glutamyl 5-phosphate => L-Glutamate 5-semialdehyde. L-Glutamate 5-semialdehyde + Orthophosphate + NADP+ <=> L-Glutamyl 5-phosphate + NADPH + H+ (R03313, EC 1.2.1.41). Catalysed by glutamate-5-semialdehyde dehydrogenase: proA (UNDKW_0895).
Step 3: L-Glutamate 5-semialdehyde => (S)-1-Pyrroline-5-carboxylate. L-Glutamate 5-semialdehyde <=> (S)-1-Pyrroline-5-carboxylate + H2O (R03314). Non-enzymatic.
Step 4: (S)-1-Pyrroline-5-carboxylate => L-Proline. L-Proline + NADP+ <=> (S)-1-Pyrroline-5-carboxylate + NADPH + H+ (R01251, EC 1.5.1.2). Catalysed by pyrroline-5-carboxylate reductase: proC (UNDKW_0924).

[Arginine biosynthesis, ornithine => arginine (module M00844, complete in this genome)]
Step 1: Carbamoyl phosphate + L-Ornithine => L-Citrulline. Carbamoyl phosphate + L-Ornithine <=> Orthophosphate + L-Citrulline (R01398, EC 2.1.3.3). Catalysed by ornithine carbamoyltransferase: argF (UNDKW_1713).
Step 2: L-Citrulline + L-Aspartate => N-(L-Arginino)succinate. ATP + L-Citrulline + L-Aspartate <=> AMP + Diphosphate + N-(L-Arginino)succinate (R01954, EC 6.3.4.5). Catalysed by argininosuccinate synthase: argG (UNDKW_1712).
Step 3: N-(L-Arginino)succinate => L-Arginine + Fumarate. N-(L-Arginino)succinate <=> Fumarate + L-Arginine (R01086, EC 4.3.2.1). Catalysed by argininosuccinate lyase: argH (UNDKW_2061).

[Cysteine biosynthesis, homocysteine + serine => cysteine (module M00338, complete in this genome)]
Step 1: L-Serine + L-Homocysteine => L-Cystathionine. L-Serine + L-Homocysteine <=> L-Cystathionine + H2O (R01290, EC 4.2.1.22). Catalysed by cystathionine beta-synthase: UNDKW_1033.
Step 2: L-Cystathionine => L-Cysteine. L-Cystathionine + H2O <=> L-Cysteine + Ammonia + 2-Oxobutanoate (R01001, EC 4.4.1.1). Catalysed by cystathionine gamma-lyase: UNDKW_1032.

[Methionine biosynthesis, aspartate => homoserine => methionine (module M00017, partly present)]
Step 1: L-Aspartate => 4-Phospho-L-aspartate. Reaction R00480 (ask, UNDKW_5845), as in step 1 of module M00016.
Step 2: 4-Phospho-L-aspartate => L-Aspartate 4-semialdehyde. Reaction R02291 (asd), as in step 2 of module M00016.
Step 3: L-Aspartate 4-semialdehyde => L-Homoserine. Reaction R01773 (hom), as in step 3 of module M00018. Alternatively: Reaction R01775 (hom), as in step 3 of module M00018.
Step 4: L-Homoserine => O-Succinyl-L-homoserine. Succinyl-CoA + L-Homoserine <=> CoA + O-Succinyl-L-homoserine (R01777, EC 2.3.1.46). Catalysed by homoserine O-acetyltransferase/O-succinyltransferase: metX (UNDKW_5299).
Step 5: O-Succinyl-L-homoserine => L-Cystathionine. Reaction R03260.
Step 6: From the product of step 3: L-Homoserine => O-Phospho-L-homoserine. Reaction R01771 (thrB), as in step 4 of module M00018.
Step 7: O-Phospho-L-homoserine => L-Cystathionine. Reaction R13363.
Step 8: L-Cystathionine => L-Homocysteine. L-Cystathionine + H2O <=> L-Homocysteine + Ammonia + Pyruvate (R01286, EC 4.4.1.13). Catalysed by cysteine-S-conjugate beta-lyase: UNDKW_0539, UNDKW_2733, UNDKW_4363.
Step 9: L-Homocysteine => L-Methionine. 5-Methyltetrahydrofolate + L-Homocysteine <=> Tetrahydrofolate + L-Methionine (R00946, EC 2.1.1.13). Catalysed by 5-methyltetrahydrofolate--homocysteine methyltransferase: metH (UNDKW_5448). Alternatively: 5-Methyltetrahydropteroyltri-L-glutamate + L-Homocysteine <=> Tetrahydropteroyltri-L-glutamate + L-Methionine (R04405, EC 2.1.1.14). Catalysed by 5-methyltetrahydropteroyltriglutamate--homocysteine methyltransferase: metE (UNDKW_3683).

[Shikimate pathway, phosphoenolpyruvate + erythrose-4P => chorismate (module M00022, partly present)]
Step 1: Phosphoenolpyruvate + D-Erythrose 4-phosphate => 2-Dehydro-3-deoxy-D-arabino-heptonate 7-phosphate. Phosphoenolpyruvate + D-Erythrose 4-phosphate + H2O <=> 2-Dehydro-3-deoxy-D-arabino-heptonate 7-phosphate + Orthophosphate (R01826, EC 2.5.1.54). Catalysed by 3-deoxy-7-phosphoheptulonate synthase: UNDKW_0355, aroG (UNDKW_1599).
Step 2: 2-Dehydro-3-deoxy-D-arabino-heptonate 7-phosphate => 3-Dehydroquinate. 2-Dehydro-3-deoxy-D-arabino-heptonate 7-phosphate <=> 3-Dehydroquinate + Orthophosphate (R03083, EC 4.2.3.4). Catalysed by 3-dehydroquinate synthase: UNDKW_0512, aroB (UNDKW_4706).
Step 3: 3-Dehydroquinate => 3-Dehydroshikimate. 3-Dehydroquinate <=> 3-Dehydroshikimate + H2O (R03084, EC 4.2.1.10). Catalysed by 3-dehydroquinate dehydratase II: aroQ (UNDKW_4547).
Step 4: 3-Dehydroshikimate => Shikimate. Shikimate + NADP+ <=> 3-Dehydroshikimate + NADPH + H+ (R02413, EC 1.1.1.25). Catalysed by shikimate dehydrogenase: aroE (UNDKW_4534).
Step 5: Shikimate => Shikimate 3-phosphate. Reaction R02412.
Step 6: Shikimate 3-phosphate => 5-O-(1-Carboxyvinyl)-3-phosphoshikimate. Phosphoenolpyruvate + Shikimate 3-phosphate <=> Orthophosphate + 5-O-(1-Carboxyvinyl)-3-phosphoshikimate (R03460, EC 2.5.1.19). Catalysed by 3-phosphoshikimate 1-carboxyvinyltransferase: UNDKW_3500.
Step 7: 5-O-(1-Carboxyvinyl)-3-phosphoshikimate => Chorismate. 5-O-(1-Carboxyvinyl)-3-phosphoshikimate <=> Chorismate + Orthophosphate (R01714, EC 4.2.3.5). Catalysed by chorismate synthase: aroC (UNDKW_1954).

[Isoleucine biosynthesis, pyruvate => 2-oxobutanoate (module M00535, partly present)]
Step 1: Pyruvate => (R)-2-Methylmalate. Reaction R07399.
Step 2: (R)-2-Methylmalate => 2-Methylmaleate. (R)-2-Methylmalate <=> 2-Methylmaleate + H2O (R03896, EC 4.2.1.35). Catalysed by 3-isopropylmalate/(R)-2-methylmalate dehydratase large subunit: leuC (UNDKW_1955); 3-isopropylmalate/(R)-2-methylmalate dehydratase small subunit: leuD (UNDKW_1956).
Step 3: 2-Methylmaleate => D-erythro-3-Methylmalate. 2-Methylmaleate + H2O <=> D-erythro-3-Methylmalate (R03898, EC 4.2.1.35). Catalysed by 3-isopropylmalate/(R)-2-methylmalate dehydratase large subunit: leuC; 3-isopropylmalate/(R)-2-methylmalate dehydratase small subunit: leuD.
Step 4: D-erythro-3-Methylmalate => 2-Oxobutanoate. 2-Oxobutanoate + CO2 + NADH + H+ <=> D-erythro-3-Methylmalate + NAD+ (R00994, EC 1.1.1.85). Catalysed by 3-isopropylmalate dehydrogenase: leuB (UNDKW_1957).

[Formaldehyde assimilation, ribulose monophosphate pathway (module M00345, partly present)]
Step 1: D-Ribulose 5-phosphate + Formaldehyde <=> D-arabino-Hex-3-ulose 6-phosphate. Reaction R05338.
Step 2: D-arabino-Hex-3-ulose 6-phosphate <=> D-Fructose 6-phosphate. Reaction R05339.
Step 3: D-Fructose 6-phosphate <=> D-Fructose 1,6-bisphosphate. ATP + D-Fructose 6-phosphate <=> ADP + D-Fructose 1,6-bisphosphate (R00756, EC 2.7.1.11). Catalysed by ATP-dependent phosphofructokinase / diphosphate-dependent phosphofructokinase: UNDKW_0387.
Step 4: D-Fructose 1,6-bisphosphate <=> D-Glyceraldehyde 3-phosphate. D-Fructose 1,6-bisphosphate <=> Glycerone phosphate + D-Glyceraldehyde 3-phosphate (R01068, EC 4.1.2.13). Catalysed by fructose-bisphosphate aldolase, class II: cbbA (UNDKW_3795).

[Further reactions]
L-Threonine => 2-Oxobutanoate. L-Threonine <=> 2-Oxobutanoate + Ammonia (R00996, EC 4.3.1.19). Catalysed by threonine dehydratase: ilvA (UNDKW_0674), UNDKW_2322; L-serine/L-threonine ammonia-lyase: UNDKW_5403.
L-Methionine => S-Adenosyl-L-methionine. Orthophosphate + Diphosphate + S-Adenosyl-L-methionine <=> ATP + L-Methionine + H2O (R00177, EC 2.5.1.6). Catalysed by S-adenosylmethionine synthetase: metK (UNDKW_4727).
L-Arginine => L-Ornithine + Urea. L-Arginine + H2O <=> L-Ornithine + Urea (R00551, EC 3.5.3.1). Catalysed by arginase: UNDKW_0987, UNDKW_2556.
Prephenate => L-Arogenate. Oxaloacetate + L-Arogenate <=> L-Aspartate + Prephenate (R01731, EC 2.6.1.57). Catalysed by aromatic-amino-acid transaminase: UNDKW_2346, tyrB.
L-Arogenate => L-Phenylalanine. L-Arogenate <=> L-Phenylalanine + H2O + CO2 (R00691, EC 4.2.1.51). Catalysed by chorismate mutase / prephenate dehydratase: UNDKW_3502.
L-Serine => O-Acetyl-L-serine. L-Serine + Acetyl-CoA <=> O-Acetyl-L-serine + CoA (R00586, EC 2.3.1.30). Catalysed by serine O-acetyltransferase: UNDKW_0234, cysE (UNDKW_2223).
D-Ribose 5-phosphate => 5-Phospho-alpha-D-ribose 1-diphosphate. ATP + D-Ribose 5-phosphate <=> AMP + 5-Phospho-alpha-D-ribose 1-diphosphate (R01049, EC 2.7.6.1). Catalysed by ribose-phosphate pyrophosphokinase: prsA (UNDKW_0633).
3-Methyl-2-oxobutanoic acid => alpha-Isopropylmalate. alpha-Isopropylmalate + CoA <=> Acetyl-CoA + 3-Methyl-2-oxobutanoic acid + H2O (R01213, EC 2.3.3.13). Catalysed by 2-isopropylmalate synthase: leuA (UNDKW_1304), leuA (UNDKW_3025).
alpha-Isopropylmalate => (2R,3S)-3-Isopropylmalate. (2R,3S)-3-Isopropylmalate <=> alpha-Isopropylmalate (R10170, EC 4.2.1.33). Catalysed by 3-isopropylmalate/(R)-2-methylmalate dehydratase large subunit: leuC; 3-isopropylmalate/(R)-2-methylmalate dehydratase small subunit: leuD.
(2R,3S)-3-Isopropylmalate => 4-Methyl-2-oxopentanoate. (2R,3S)-3-Isopropylmalate + NAD+ <=> 4-Methyl-2-oxopentanoate + CO2 + NADH + H+ (R10052, EC 1.1.1.85). Catalysed by 3-isopropylmalate dehydrogenase: leuB.
L-Glutamine => L-Glutamate. 2 L-Glutamate + NADP+ <=> L-Glutamine + 2-Oxoglutarate + NADPH + H+ (R00114, EC 1.4.1.13). Catalysed by glutamate synthase (NADPH) large chain: gltB (UNDKW_4968); glutamate synthase (NADPH) small chain: gltD (UNDKW_4967).
L-Threonine <=> Glycine. L-Threonine <=> Glycine + Acetaldehyde (R00751, EC 4.1.2.48). Catalysed by threonine aldolase: UNDKW_0086.
Glycine <=> L-Serine. 5,10-Methylenetetrahydrofolate + Glycine + H2O <=> Tetrahydrofolate + L-Serine (R00945, EC 2.1.2.1). Catalysed by glycine hydroxymethyltransferase: glyA1 (UNDKW_1392).
L-Serine => Pyruvate. L-Serine <=> Pyruvate + Ammonia (R00220, EC 4.3.1.17, 4.3.1.19). Catalysed by L-serine dehydratase: UNDKW_2636; threonine dehydratase: ilvA, UNDKW_2322; L-serine/L-threonine ammonia-lyase: UNDKW_5403.
L-Ornithine => L-Proline. L-Ornithine <=> L-Proline + Ammonia (R00671, EC 4.3.1.12). Catalysed by ornithine cyclodeaminase: arcB (UNDKW_0988).
2-Oxoglutarate <=> L-Glutamate. L-Alanine + 2-Oxoglutarate <=> Pyruvate + L-Glutamate (R00258, EC 2.6.1.2). Catalysed by alanine-synthesizing transaminase: UNDKW_2401.
(S)-1-Pyrroline-5-carboxylate => L-Proline. L-Proline + NAD+ <=> (S)-1-Pyrroline-5-carboxylate + NADH + H+ (R01248, EC 1.5.1.2). Catalysed by pyrroline-5-carboxylate reductase: proC.
L-Phenylalanine => L-Tyrosine. Tetrahydrobiopterin + L-Phenylalanine + Oxygen <=> Dihydrobiopterin + L-Tyrosine + H2O (R01795, EC 1.14.16.1). Catalysed by phenylalanine-4-hydroxylase: phhA (UNDKW_4718).
O-Acetyl-L-serine => S-Sulfo-L-cysteine. O-Acetyl-L-serine + Thiosulfate <=> S-Sulfo-L-cysteine + Acetate (R03132, EC 2.5.1.144). Catalysed by S-sulfo-L-cysteine synthase (O-acetyl-L-serine-dependent): cysM (UNDKW_3488).
L-Histidinol => L-Histidine. L-Histidinol + 2 NAD+ + H2O <=> L-Histidine + 2 NADH + 2 H+ (R01158, EC 1.1.1.23). Catalysed by histidinol dehydrogenase: hisD.
L-Leucine <=> 4-Methyl-2-oxopentanoate. L-Leucine + 2-Oxoglutarate <=> 4-Methyl-2-oxopentanoate + L-Glutamate (R01090, EC 2.6.1.42). Catalysed by branched-chain amino acid aminotransferase: UNDKW_1072.

[Modules complete in this genome]
Valine/isoleucine biosynthesis, pyruvate => valine / 2-oxobutanoate => isoleucine (M00019)
Serine biosynthesis, glycerate-3P => serine (M00020)
Tryptophan biosynthesis, chorismate => tryptophan (M00023)
Phenylalanine biosynthesis, chorismate => phenylpyruvate => phenylalanine (M00024)
Tyrosine biosynthesis, chorismate => HPP => tyrosine (M00025)
Histidine biosynthesis, PRPP => histidine (M00026)
Ornithine biosynthesis, glutamate => ornithine (M00028)
Cysteine biosynthesis, homocysteine + serine => cysteine (M00338)
Citrate cycle, first carbon oxidation, oxaloacetate => 2-oxoglutarate (M00010)
Glycolysis, core module involving three-carbon compounds (M00002)
PRPP biosynthesis, ribose-5P => PRPP (M00005)
Pentose phosphate pathway, non-oxidative phase, fructose-6P => ribose-5P (M00007)
Proline biosynthesis, glutamate => proline (M00015)
Lysine biosynthesis, succinyl-DAP pathway, aspartate => lysine (M00016)
Threonine biosynthesis, aspartate => homoserine => threonine (M00018)
Isoleucine biosynthesis, threonine => 2-oxobutanoate => isoleucine (M00570)
Leucine biosynthesis, 2-oxoisovalerate => 2-oxoisocaproate (M00432)
Arginine biosynthesis, ornithine => arginine (M00844)
